Carotenoid biosynthesis in Neisseria bacilliformis
Subsystem of 267212.13 (emmamglass/ProbioticsAndWomensHealth), a genome-scale metabolic model of Neisseria bacilliformis. It holds 10 reactions and 4 genes.
The model file names no subsystems; reactions are grouped by the subsystem or pathway that their identifiers have in BiGG, VMH, KEGG or MetaCyc, so a group may be only a fragment of its pathway.
Identifiers like nek:CGZ77_10435 are KEGG genes, often of other species, which seem to stand in for this genome's matching genes.

1. Prephytoene-Diphosphate Synthase, EC 2.5.1.32, 2.5.1.99
   2 Geranylgeranyl diphosphate => PPi + H+ + Prephytoene diphosphate  (cytosol)
   Genes: nek:CGZ77_10435 or azo:azo1883

2. Prephytoene-Diphosphate Synthase, EC 2.5.1.32
   Prephytoene diphosphate <=> 15-cis-Phytoene + PPi + H+  (cytosol)
   Genes: nek:CGZ77_10435 or azo:azo1883

3. 15-cis-phytoene:plastoquinone oxidoreductase, EC 1.3.5.5
   15-cis-Phytoene + Plastoquinone <=> (15Z,9'Z)-di-cis-phytofluene + Plastoquinol  (cytosol)
   Genes: hhg:XM38_038830

4. 15,9'-dicis-phytofluene:plastoquinone oxidoreductase, EC 1.3.5.5
   Plastoquinone + (15Z,9'Z)-di-cis-phytofluene <=> Plastoquinol + (6E,10Z,12E,14E,16Z,18E,20E,22Z,26E)-2,6,10,14,19,23,27,31-octamethyldotriaconta-2,6,10,12,14,16,18,20,22,26,30-undecaene  (cytosol)
   Genes: hhg:XM38_038830

5. PSase, EC 2.5.1.32
   Prephytoene diphosphate <=> Phytoene + PPi + H+  (cytosol)
   Genes: nek:CGZ77_10435 or azo:azo1883

6. S-Adenosyl-L-Methionine:Demethylspheroidene O-Methyltransferase, EC 2.1.1.-, 2.1.1.210
   3,4-Dehydrorhodopin + S-Adenosyl-L-methionine <=> Anhydrorhodovibrin + S-Adenosyl-homocysteine + H+  (cytosol)
   Genes: porl:BG023_112668

7. S-Adenosyl-L-Methionine:Demethylspheroidene O-Methyltransferase, EC 2.1.1.-, 2.1.1.210
   Hydroxyspirilloxanthin + S-Adenosyl-L-methionine <=> Spirilloxanthin + S-Adenosyl-homocysteine + H+  (cytosol)
   Genes: porl:BG023_112668

8. S-Adenosyl-L-Methionine:Demethylspheroidene O-Methyltransferase, EC 2.1.1.210
   Rhodopin + S-Adenosyl-L-methionine <=> 3,4-Dihydroanhydrorhodovibrin + S-Adenosyl-homocysteine + H+  (cytosol)
   Genes: porl:BG023_112668

9. S-Adenosyl-L-Methionine:Demethylspheroidene O-Methyltransferase, EC 2.1.1.210
   3',4'-Dihydrorhodovibrin + S-Adenosyl-L-methionine <=> 3,4,3',4'-Tetrahydrospirilloxanthin + S-Adenosyl-homocysteine + H+  (cytosol)
   Genes: porl:BG023_112668

10. S-Adenosyl-L-Methionine:Demethylspheroidene O-Methyltransferase, EC 2.1.1.210
   Demethylspheroidene + S-Adenosyl-L-methionine <=> Spheroidene + S-Adenosyl-homocysteine + H+  (cytosol)
   Genes: porl:BG023_112668